One subsystem of Mada85 (Talon-Jost/SynCom), a genome-scale metabolic model of an organism or community that the file does not name: 60 reactions and 5 genes.

1. Succinyl-CoA:acetyl-CoA C-acyltransferase, EC 2.3.1.9, 2.3.1.16
   CoA + 3-Oxoadipyl-CoA => Acetyl-CoA + Succinyl-CoA  (cytosol)
   Genes: gnl_DSMZ_unitig_0_quiver_consensus_1499749_1501008 or gnl_DSMZ_unitig_0_quiver_consensus_2292460_2293506

2. acetyl-CoA:propanoyl-CoA 2-C-acetyltransferase, EC 2.3.1.9, 2.3.1.16
   Acetyl-CoA + Propionyl-CoA <=> CoA + 2-Methylacetoacetyl-CoA  (cytosol)
   Genes: gnl_DSMZ_unitig_0_quiver_consensus_1499749_1501008 or gnl_DSMZ_unitig_0_quiver_consensus_2292460_2293506

3. butanoyl-CoA:acetyl-CoA C-butanoyltransferase, EC 2.3.1.9, 2.3.1.16
   Acetyl-CoA + Butyryl-CoA <=> CoA + 3-Oxohexanoyl-CoA  (cytosol)
   Genes: gnl_DSMZ_unitig_0_quiver_consensus_1499749_1501008 or gnl_DSMZ_unitig_0_quiver_consensus_2292460_2293506

4. (S)-Hydroxyhexanoyl-CoA:NAD+ oxidoreductase, EC 1.1.1.35
   NAD + (S)-Hydroxyhexanoyl-CoA <=> H+ + NADH + 3-Oxohexanoyl-CoA  (cytosol)
   Genes: gnl_DSMZ_unitig_0_quiver_consensus_3280824_3278668 or gnl_DSMZ_unitig_0_quiver_consensus_41899_44052

5. Octanoyl-CoA:acetyl-CoA C-acyltransferase, EC 2.3.1.9, 2.3.1.16
   Acetyl-CoA + Octanoyl-CoA <=> CoA + 3-Oxodecanoyl-CoA  (cytosol)
   Genes: gnl_DSMZ_unitig_0_quiver_consensus_1499749_1501008 or gnl_DSMZ_unitig_0_quiver_consensus_2292460_2293506

6. (S)-Hydroxydecanoyl-CoA:NAD+ oxidoreductase, EC 1.1.1.35
   NAD + (S)-Hydroxydecanoyl-CoA <=> H+ + NADH + 3-Oxodecanoyl-CoA  (cytosol)
   Genes: gnl_DSMZ_unitig_0_quiver_consensus_3280824_3278668 or gnl_DSMZ_unitig_0_quiver_consensus_41899_44052

7. myristoyl-CoA:acetylCoA C-myristoyltransferase, EC 2.3.1.9, 2.3.1.16
   Acetyl-CoA + Myristoyl-CoA <=> CoA + 3-Oxopalmitoyl-CoA  (cytosol)
   Genes: gnl_DSMZ_unitig_0_quiver_consensus_1499749_1501008 or gnl_DSMZ_unitig_0_quiver_consensus_2292460_2293506

8. (S)-3-Hydroxyhexadecanoyl-CoA:NAD+ oxidoreductase, EC 1.1.1.35
   NAD + (S)-3-Hydroxyhexadecanoyl-CoA <=> H+ + NADH + 3-Oxopalmitoyl-CoA  (cytosol)
   Genes: gnl_DSMZ_unitig_0_quiver_consensus_3280824_3278668 or gnl_DSMZ_unitig_0_quiver_consensus_41899_44052

9. Decanoyl-CoA:acetyl-CoA C-acyltransferase, EC 2.3.1.9, 2.3.1.16
   Acetyl-CoA + Decanoyl-CoA <=> CoA + 3-Oxododecanoyl-CoA  (cytosol)
   Genes: gnl_DSMZ_unitig_0_quiver_consensus_1499749_1501008 or gnl_DSMZ_unitig_0_quiver_consensus_2292460_2293506

10. (S)-3-Hydroxydodecanoyl-CoA:NAD+ oxidoreductase, EC 1.1.1.35
   NAD + (S)-3-Hydroxydodecanoyl-CoA <=> H+ + NADH + 3-Oxododecanoyl-CoA  (cytosol)
   Genes: gnl_DSMZ_unitig_0_quiver_consensus_3280824_3278668 or gnl_DSMZ_unitig_0_quiver_consensus_41899_44052

11. Hexanoyl-CoA:acetyl-CoA C-acyltransferase, EC 2.3.1.9, 2.3.1.16
   Acetyl-CoA + Hexanoyl-CoA <=> CoA + 3-Oxooctanoyl-CoA  (cytosol)
   Genes: gnl_DSMZ_unitig_0_quiver_consensus_1499749_1501008 or gnl_DSMZ_unitig_0_quiver_consensus_2292460_2293506

12. (S)-Hydroxyoctanoyl-CoA:NAD+ oxidoreductase, EC 1.1.1.35
   NAD + (S)-Hydroxyoctanoyl-CoA <=> H+ + NADH + 3-Oxooctanoyl-CoA  (cytosol)
   Genes: gnl_DSMZ_unitig_0_quiver_consensus_3280824_3278668 or gnl_DSMZ_unitig_0_quiver_consensus_41899_44052

13. rxn03796, EC 2.3.1.9, 2.3.1.16
   CoA + Benzoyl acetyl-CoA <=> H+ + Acetyl-CoA + Benzoyl-CoA  (cytosol)
   Genes: gnl_DSMZ_unitig_0_quiver_consensus_1499749_1501008 or gnl_DSMZ_unitig_0_quiver_consensus_2292460_2293506

14. Acyl-CoA:acetyl-CoA C-acyltransferase, EC 2.3.1.9, 2.3.1.16
   Acetyl-CoA + Acyl-CoA <=> CoA + 3-Oxoacyl-CoA  (cytosol)
   Genes: gnl_DSMZ_unitig_0_quiver_consensus_1499749_1501008 or gnl_DSMZ_unitig_0_quiver_consensus_2292460_2293506

15. (3S)-3-Hydroxyacyl-CoA:NAD+ oxidoreductase, EC 1.1.1.35
   NAD + (S)-3-Hydroxyacyl-CoA <=> H+ + NADH + 3-Oxoacyl-CoA  (cytosol)
   Genes: gnl_DSMZ_unitig_0_quiver_consensus_3280824_3278668 or gnl_DSMZ_unitig_0_quiver_consensus_41899_44052

16. Lauroyl-CoA:acetyl-CoA C-acyltransferase, EC 2.3.1.9, 2.3.1.16
   Acetyl-CoA + Lauroyl-CoA <=> CoA + 3-Oxotetradecanoyl-CoA  (cytosol)
   Genes: gnl_DSMZ_unitig_0_quiver_consensus_1499749_1501008 or gnl_DSMZ_unitig_0_quiver_consensus_2292460_2293506

17. (S)-3-Hydroxytetradecanoyl-CoA:NAD+ oxidoreductase, EC 1.1.1.35
   H+ + NADH + 3-Oxotetradecanoyl-CoA => NAD + (S)-3-Hydroxytetradecanoyl-CoA  (cytosol)
   Genes: gnl_DSMZ_unitig_0_quiver_consensus_3280824_3278668 or gnl_DSMZ_unitig_0_quiver_consensus_41899_44052

18. (S)-3-Hydroxytetradecanoyl-CoA hydro-lyase, EC 4.2.1.17
   (S)-3-Hydroxytetradecanoyl-CoA <=> H2O + (2E)-Tetradecenoyl-CoA  (cytosol)
   Genes: gnl_DSMZ_unitig_0_quiver_consensus_3280824_3278668 or gnl_DSMZ_unitig_0_quiver_consensus_41899_44052

19. rxn07681, EC 2.3.1.9, 2.3.1.16
   Acetyl-CoA + OPC6-CoA <=> CoA + 3-Oxo-OPC8-CoA  (cytosol)
   Genes: gnl_DSMZ_unitig_0_quiver_consensus_1499749_1501008 or gnl_DSMZ_unitig_0_quiver_consensus_2292460_2293506

20. rxn07680, EC 1.1.1.35
   NAD + 3-Hydroxy-OPC8-CoA <=> H+ + NADH + 3-Oxo-OPC8-CoA  (cytosol)
   Genes: gnl_DSMZ_unitig_0_quiver_consensus_3280824_3278668 or gnl_DSMZ_unitig_0_quiver_consensus_41899_44052

21. rxn07685, EC 2.3.1.9, 2.3.1.16
   Acetyl-CoA + OPC4-CoA <=> CoA + 3-Oxo-OPC6-CoA  (cytosol)
   Genes: gnl_DSMZ_unitig_0_quiver_consensus_1499749_1501008 or gnl_DSMZ_unitig_0_quiver_consensus_2292460_2293506

22. rxn07684, EC 1.1.1.35
   NAD + 3-Hydroxy-OPC6-CoA <=> H+ + NADH + 3-Oxo-OPC6-CoA  (cytosol)
   Genes: gnl_DSMZ_unitig_0_quiver_consensus_3280824_3278668 or gnl_DSMZ_unitig_0_quiver_consensus_41899_44052

23. rxn07689, EC 2.3.1.9, 2.3.1.16
   Acetyl-CoA + (+)-7-Isojasmonic acid CoA <=> CoA + 3-Oxo-OPC4-CoA  (cytosol)
   Genes: gnl_DSMZ_unitig_0_quiver_consensus_1499749_1501008 or gnl_DSMZ_unitig_0_quiver_consensus_2292460_2293506

24. rxn07688, EC 1.1.1.35
   NAD + 3-Hydroxy-OPC4-CoA <=> H+ + NADH + 3-Oxo-OPC4-CoA  (cytosol)
   Genes: gnl_DSMZ_unitig_0_quiver_consensus_3280824_3278668 or gnl_DSMZ_unitig_0_quiver_consensus_41899_44052

25. rxn07727, EC 2.3.1.9, 2.3.1.16
   Acetyl-CoA + (4Z,7Z,10Z,13Z,16Z,19Z)-Docosahexaenoyl-CoA <=> CoA + (6Z,9Z,12Z,15Z,18Z,21Z)-3-Oxotetracosahexa-6,9,12,15,18,21-enoyl-CoA  (cytosol)
   Genes: gnl_DSMZ_unitig_0_quiver_consensus_1499749_1501008 or gnl_DSMZ_unitig_0_quiver_consensus_2292460_2293506

26. rxn07743, EC 2.3.1.9, 2.3.1.16
   Acetyl-CoA + (4Z,7Z,10Z,13Z,16Z)-Docosapentaenoyl-CoA <=> CoA + (6Z,9Z,12Z,15Z,18Z)-3-Oxotetracosapenta-6,9,12,15,18-enoyl-CoA  (cytosol)
   Genes: gnl_DSMZ_unitig_0_quiver_consensus_1499749_1501008 or gnl_DSMZ_unitig_0_quiver_consensus_2292460_2293506

27. 7-methyl-3-oxo-6-octenoyl-CoA:acetyl-CoA C-acyltransferase, EC 2.3.1.9, 2.3.1.16
   CoA + 7-Methyl-3-oxo-6-octenoyl-CoA <=> Acetyl-CoA + 5-Methylhex-4-enoyl-CoA  (cytosol)
   Genes: gnl_DSMZ_unitig_0_quiver_consensus_1499749_1501008 or gnl_DSMZ_unitig_0_quiver_consensus_2292460_2293506

28. 3-methylcrotonyl-CoA:acetyl-CoA C-acyltransferase, EC 2.3.1.9, 2.3.1.16
   CoA + 5-Methyl-3-oxo-4-hexenoyl-CoA <=> H+ + Acetyl-CoA + Dimethylacryloyl-CoA  (cytosol)
   Genes: gnl_DSMZ_unitig_0_quiver_consensus_1499749_1501008 or gnl_DSMZ_unitig_0_quiver_consensus_2292460_2293506

29. 3-Hydroxyisopentyl-CoA hydro-lyase, EC 4.2.1.17
   3-Hydroxyisovaleryl-CoA <=> H2O + H+ + Dimethylacryloyl-CoA  (cytosol)
   Genes: gnl_DSMZ_unitig_0_quiver_consensus_3280824_3278668 or gnl_DSMZ_unitig_0_quiver_consensus_41899_44052

30. (S)-3-Hydroxybutanoyl-CoA:NAD+ oxidoreductase, EC 1.1.1.35
   NAD + (S)-3-Hydroxybutyryl-CoA <=> H+ + NADH + Acetoacetyl-CoA  (cytosol)
   Genes: gnl_DSMZ_unitig_0_quiver_consensus_3280824_3278668 or gnl_DSMZ_unitig_0_quiver_consensus_41899_44052

31. 3-Hydroxypropionyl-CoA hydro-lyase, EC 4.2.1.17
   3-Hydroxypropanoyl-CoA <=> H2O + Acrylyl-CoA  (cytosol)
   Genes: gnl_DSMZ_unitig_0_quiver_consensus_3280824_3278668 or gnl_DSMZ_unitig_0_quiver_consensus_41899_44052 or gnl_DSMZ_unitig_0_quiver_consensus_708447_707575

32. (S)-3-Hydroxydodecanoyl-CoA hydro-lyase, EC 4.2.1.17
   (S)-3-Hydroxydodecanoyl-CoA <=> H2O + (2E)-Dodecenoyl-CoA  (cytosol)
   Genes: gnl_DSMZ_unitig_0_quiver_consensus_3280824_3278668 or gnl_DSMZ_unitig_0_quiver_consensus_41899_44052

33. (2S,3S)-3-Hydroxy-2-methylbutanoyl-CoA hydro-liase, EC 4.2.1.17
   2-methyl-3-hydroxy-butyryl-CoA <=> H2O + Tiglyl-CoA  (cytosol)
   Genes: gnl_DSMZ_unitig_0_quiver_consensus_3280824_3278668 or gnl_DSMZ_unitig_0_quiver_consensus_41899_44052

34. Enoyl-CoA-hydratase-1, EC 4.2.1.17
   H2O + H+ + Tiglyl-CoA <=> 3-Hydroxy-2-methyl-butyryl-CoA  (cytosol)
   Genes: gnl_DSMZ_unitig_0_quiver_consensus_3280824_3278668 or gnl_DSMZ_unitig_0_quiver_consensus_41899_44052

35. (S)-3-Hydroxyisobutyryl-CoA hydro-lyase, EC 4.2.1.17
   H2O + Methacrylyl-CoA <=> (S)-3-Hydroxyisobutyryl-CoA  (cytosol)
   Genes: gnl_DSMZ_unitig_0_quiver_consensus_3280824_3278668 or gnl_DSMZ_unitig_0_quiver_consensus_41899_44052

36. (S)-3-Hydroxyhexadecanoyl-CoA hydro-lyase, EC 4.2.1.17
   (S)-3-Hydroxyhexadecanoyl-CoA <=> H2O + (2E)-Hexadecenoyl-CoA  (cytosol)
   Genes: gnl_DSMZ_unitig_0_quiver_consensus_3280824_3278668 or gnl_DSMZ_unitig_0_quiver_consensus_41899_44052

37. (S)-Hydroxydecanoyl-CoA hydro-lyase, EC 4.2.1.17
   (S)-Hydroxydecanoyl-CoA <=> H2O + (2E)-Decenoyl-CoA  (cytosol)
   Genes: gnl_DSMZ_unitig_0_quiver_consensus_3280824_3278668 or gnl_DSMZ_unitig_0_quiver_consensus_41899_44052

38. (S)-Hydroxyoctanoyl-CoA hydro-lyase, EC 4.2.1.17
   (S)-Hydroxyoctanoyl-CoA <=> H2O + (2E)-Octenoyl-CoA  (cytosol)
   Genes: gnl_DSMZ_unitig_0_quiver_consensus_3280824_3278668 or gnl_DSMZ_unitig_0_quiver_consensus_41899_44052

39. (S)-Hydroxyhexanoyl-CoA hydro-lyase, EC 4.2.1.17
   (S)-Hydroxyhexanoyl-CoA <=> H2O + (2E)-Hexenoyl-CoA  (cytosol)
   Genes: gnl_DSMZ_unitig_0_quiver_consensus_3280824_3278668 or gnl_DSMZ_unitig_0_quiver_consensus_41899_44052

40. 3alpha,7alpha,24-trihydroxy-5beta-cholestanoyl-CoA:NAD+ oxidoreductase, EC 1.1.1.35
   NAD + 3alpha,7alpha,24-Trihydroxy-5beta-cholestanoyl-CoA <=> H+ + NADH + 3alpha,7alpha-Dihydroxy-5beta-24-oxocholestanoyl-CoA  (cytosol)
   Genes: gnl_DSMZ_unitig_0_quiver_consensus_3280824_3278668 or gnl_DSMZ_unitig_0_quiver_consensus_41899_44052

41. acetyl-CoA C-acyltransferase, putative / 3-ketoacyl-CoA thiolase, putative, EC 2.3.1.9, 2.3.1.16
   CoA + 3alpha,7alpha-Dihydroxy-5beta-24-oxocholestanoyl-CoA => Propionyl-CoA + Chenodeoxyglycocholoyl-CoA  (cytosol)
   Genes: gnl_DSMZ_unitig_0_quiver_consensus_1499749_1501008 or gnl_DSMZ_unitig_0_quiver_consensus_2292460_2293506

42. 3alpha,7alpha,12alpha,24-tetrahydroxy-5beta-cholestanoyl-CoA:NAD+ oxidoreductase, EC 1.1.1.35
   NAD + 3alpha,7alpha,12alpha,24-Tetrahydroxy-5beta-cholestanoyl-CoA <=> H+ + NADH + 3alpha,7alpha,12alpha-Trihydroxy-5beta-24-oxocholestanoyl-CoA  (cytosol)
   Genes: gnl_DSMZ_unitig_0_quiver_consensus_3280824_3278668 or gnl_DSMZ_unitig_0_quiver_consensus_41899_44052

43. 3alpha,7alpha,12alpha,24-tetrahydroxy-5beta-cholestanoyl-CoA:NAD+ oxidoreductase, EC 1.1.1.35
   NAD + (24R,25R)-3alpha,7alpha,12alpha,24-Tetrahydroxy-5beta-cholestan-26- oyl-CoA <=> H+ + NADH + 3alpha,7alpha,12alpha-Trihydroxy-5beta-24-oxocholestanoyl-CoA  (cytosol)
   Genes: gnl_DSMZ_unitig_0_quiver_consensus_3280824_3278668 or gnl_DSMZ_unitig_0_quiver_consensus_41899_44052

44. (3S)-3-Hydroxyacyl-CoA:NAD+ oxidoreductase, EC 1.1.1.35
   NAD + (Hydroxymethylphenyl)succinyl-CoA <=> H+ + NADH + Benzoylsuccinyl-CoA  (cytosol)
   Genes: gnl_DSMZ_unitig_0_quiver_consensus_3280824_3278668 or gnl_DSMZ_unitig_0_quiver_consensus_41899_44052

45. cis-2-Methyl-5-isopropylhexa-2,5-dienoyl-CoA hydro-lyase, EC 4.2.1.17
   H2O + cis-2-Methyl-5-isopropylhexa-2,5-dienoyl-CoA <=> 3-Hydroxy-2,6-dimethyl-5-methylene-heptanoyl-CoA  (cytosol)
   Genes: gnl_DSMZ_unitig_0_quiver_consensus_3280824_3278668 or gnl_DSMZ_unitig_0_quiver_consensus_41899_44052

46. trans-2-Methyl-5-isopropylhexa-2,5-dienoyl-CoA hydro-lyase, EC 4.2.1.17
   H2O + trans-2-Methyl-5-isopropylhexa-2,5-dienoyl-CoA <=> 3-Hydroxy-2,6-dimethyl-5-methylene-heptanoyl-CoA  (cytosol)
   Genes: gnl_DSMZ_unitig_0_quiver_consensus_3280824_3278668 or gnl_DSMZ_unitig_0_quiver_consensus_41899_44052

47. (S)-3-hydroxyacyl-CoA:NAD+ oxidoreductase, EC 1.1.1.35
   H+ + NADH + 3-Oxoadipyl-CoA => NAD + (3S)-3-Hydroxyadipyl-CoA  (cytosol)
   Genes: gnl_DSMZ_unitig_0_quiver_consensus_3280824_3278668 or gnl_DSMZ_unitig_0_quiver_consensus_41899_44052

48. (3S)-3-hydroxyacyl-CoA hydro-lyase, EC 4.2.1.17
   H2O + 5-Carboxy-2-pentenoyl-CoA <=> H+ + (3S)-3-Hydroxyadipyl-CoA  (cytosol)
   Genes: gnl_DSMZ_unitig_0_quiver_consensus_3280824_3278668 or gnl_DSMZ_unitig_0_quiver_consensus_41899_44052

49. (3S)-3-Hydroxyacyl-CoA hydro-lyase, EC 4.2.1.17
   (S)-3-Hydroxyacyl-CoA <=> H2O + trans-2-Enoyl-CoA  (cytosol)
   Genes: gnl_DSMZ_unitig_0_quiver_consensus_3280824_3278668 or gnl_DSMZ_unitig_0_quiver_consensus_41899_44052

50. (3R)-3-Hydroxyacyl-CoA hydro-lyase, EC 4.2.1.17
   (R)-3-Hydroxyacyl-CoA <=> H2O + cis-2,3-Dehydroacyl-CoA  (cytosol)
   Genes: gnl_DSMZ_unitig_0_quiver_consensus_3280824_3278668 or gnl_DSMZ_unitig_0_quiver_consensus_41899_44052

51. rxn07679, EC 4.2.1.17
   3-Hydroxy-OPC8-CoA <=> H2O + trans-2-Enoyl-OPC8-CoA  (cytosol)
   Genes: gnl_DSMZ_unitig_0_quiver_consensus_3280824_3278668 or gnl_DSMZ_unitig_0_quiver_consensus_41899_44052

52. rxn07683, EC 4.2.1.17
   3-Hydroxy-OPC6-CoA <=> H2O + trans-2-Enoyl-OPC6-CoA  (cytosol)
   Genes: gnl_DSMZ_unitig_0_quiver_consensus_3280824_3278668 or gnl_DSMZ_unitig_0_quiver_consensus_41899_44052

53. rxn07687, EC 4.2.1.17
   3-Hydroxy-OPC4-CoA <=> H2O + trans-2-Enoyl-OPC4-CoA  (cytosol)
   Genes: gnl_DSMZ_unitig_0_quiver_consensus_3280824_3278668 or gnl_DSMZ_unitig_0_quiver_consensus_41899_44052

54. 3-hydroxy-5-methylhex-4-enoyl-CoA hydro-lyase, EC 4.2.1.17
   H2O + (2E)-5-Methylhexa-2,4-dienoyl-CoA <=> 3-Hydroxy-5-methylhex-4-enoyl-CoA  (cytosol)
   Genes: gnl_DSMZ_unitig_0_quiver_consensus_3280824_3278668 or gnl_DSMZ_unitig_0_quiver_consensus_41899_44052

55. 3-hydroxy-5-methylhex-4-enoyl-CoA:NAD+ oxidoreductase, EC 1.1.1.35
   NAD + 3-Hydroxy-5-methylhex-4-enoyl-CoA <=> H+ + NADH + 5-Methyl-3-oxo-4-hexenoyl-CoA  (cytosol)
   Genes: gnl_DSMZ_unitig_0_quiver_consensus_3280824_3278668 or gnl_DSMZ_unitig_0_quiver_consensus_41899_44052

56. 3-hydroxyacyl-CoA dehydratase (3-hydroxyoctadecanoyl-CoA), EC 4.2.1.17
   (S)-3-Hydroxyoctadecanoyl-CoA <=> H2O + (2E)-Octadecenoyl-CoA  (cytosol)
   Genes: gnl_DSMZ_unitig_0_quiver_consensus_3280824_3278668 or gnl_DSMZ_unitig_0_quiver_consensus_41899_44052

57. 3-hydroxyacyl-CoA dehydrogenase (3-oxooctadecanoyl-CoA), EC 1.1.1.35
   NAD + (S)-3-Hydroxyoctadecanoyl-CoA => H+ + NADH + 3-Oxostearoyl-CoA  (cytosol)
   Genes: gnl_DSMZ_unitig_0_quiver_consensus_3280824_3278668 or gnl_DSMZ_unitig_0_quiver_consensus_41899_44052

58. 3-ketoacyl-CoA thiolase, EC 2.3.1.9, 2.3.1.16
   CoA + 3-Oxostearoyl-CoA => H+ + Acetyl-CoA + Palmitoyl-CoA  (cytosol)
   Genes: gnl_DSMZ_unitig_0_quiver_consensus_1499749_1501008 or gnl_DSMZ_unitig_0_quiver_consensus_2292460_2293506

59. Enoyl-CoA hydratase, EC 4.2.1.17
   H2O + H+ + Methacrylyl-CoA <=> 3-Hydroxyisobutyryl-CoA  (cytosol)
   Genes: gnl_DSMZ_unitig_0_quiver_consensus_3280824_3278668 or gnl_DSMZ_unitig_0_quiver_consensus_41899_44052

60. 3-Hydroxy-2-methylpropanoate:NAD+ oxidoreductase, EC 1.1.1.35
   NAD + (2R)-3-hydroxy-2-methylpropanoate <=> H+ + NADH + (2S)-2-methyl-3-oxopropanoate  (cytosol)
   Genes: gnl_DSMZ_unitig_0_quiver_consensus_3280824_3278668 or gnl_DSMZ_unitig_0_quiver_consensus_41899_44052

Subsystem: benzoyl-CoA biosynthesis